# Biosynthesis of nucleotide sugars - Streptomyces pactum
KEGG pathway spac01250
Organism: Streptomyces pactum (Prokaryotes > Bacteria > Actinomycetota > Streptomyces)
Genes are placed on KEGG's reference pathway by orthology. The organism may not use every step.
Class: Pathway map

UDP-MurNAc biosynthesis, Fru-6P => UDP-MurNAc (module M00995, complete in this genome):
1. D-Fructose 6-phosphate => D-Glucosamine 6-phosphate. L-Glutamine + D-Fructose 6-phosphate <=> L-Glutamate + D-Glucosamine 6-phosphate (R00768, EC 2.6.1.16). Catalysed by glutamine---fructose-6-phosphate transaminase (isomerizing): B1H29_14840, B1H29_23500.
2. D-Glucosamine 6-phosphate => alpha-D-Glucosamine 1-phosphate. alpha-D-Glucosamine 1-phosphate <=> D-Glucosamine 6-phosphate (R02060, EC 5.4.2.10). Catalysed by phosphoglucosamine mutase: B1H29_14865.
3. alpha-D-Glucosamine 1-phosphate => N-Acetyl-alpha-D-glucosamine 1-phosphate. Acetyl-CoA + alpha-D-Glucosamine 1-phosphate <=> CoA + N-Acetyl-alpha-D-glucosamine 1-phosphate (R05332, EC 2.3.1.157). Catalysed by bifunctional UDP-N-acetylglucosamine pyrophosphorylase / glucosamine-1-phosphate N-acetyltransferase: B1H29_21860.
4. N-Acetyl-alpha-D-glucosamine 1-phosphate => UDP-N-acetyl-alpha-D-glucosamine. UTP + N-Acetyl-alpha-D-glucosamine 1-phosphate <=> Diphosphate + UDP-N-acetyl-alpha-D-glucosamine (R00416, EC 2.7.7.23). Catalysed by bifunctional UDP-N-acetylglucosamine pyrophosphorylase / glucosamine-1-phosphate N-acetyltransferase: B1H29_21860.
5. UDP-N-acetyl-alpha-D-glucosamine => UDP-N-acetyl-3-(1-carboxyvinyl)-D-glucosamine. Phosphoenolpyruvate + UDP-N-acetyl-alpha-D-glucosamine <=> UDP-N-acetyl-3-(1-carboxyvinyl)-D-glucosamine + Orthophosphate (R00660, EC 2.5.1.7). Catalysed by UDP-N-acetylglucosamine 1-carboxyvinyltransferase: B1H29_08760, B1H29_22750.
6. UDP-N-acetyl-3-(1-carboxyvinyl)-D-glucosamine => UDP-N-acetylmuramate. UDP-N-acetylmuramate + NAD+ <=> UDP-N-acetyl-3-(1-carboxyvinyl)-D-glucosamine + NADH + H+ (R03191, EC 1.3.1.98). Catalysed by UDP-N-acetylmuramate dehydrogenase: B1H29_15240. Alternatively: UDP-N-acetylmuramate + NADP+ <=> UDP-N-acetyl-3-(1-carboxyvinyl)-D-glucosamine + NADPH + H+ (R03192, EC 1.3.1.98). Catalysed by UDP-N-acetylmuramate dehydrogenase: B1H29_15240.

UDP-Glc biosynthesis, Glc => UDP-Glc (module M00549, complete in this genome):
1. alpha-D-Glucose => alpha-D-Glucose 6-phosphate. ATP + alpha-D-Glucose <=> ADP + alpha-D-Glucose 6-phosphate (R01786, EC 2.7.1.2). Catalysed by glucokinase: B1H29_03820, B1H29_04445, B1H29_07100, B1H29_20615, B1H29_26720, B1H29_32535. Alternatively: Polyphosphate + alpha-D-Glucose <=> Polyphosphate + alpha-D-Glucose 6-phosphate (R02189, EC 2.7.1.63). Catalysed by polyphosphate glucokinase: B1H29_13265.
2. alpha-D-Glucose 6-phosphate => D-Glucose 1-phosphate. D-Glucose 1-phosphate <=> alpha-D-Glucose 6-phosphate (R00959, EC 5.4.2.2). Catalysed by phosphoglucomutase: B1H29_34485.
3. D-Glucose 1-phosphate => UDP-glucose. UTP + D-Glucose 1-phosphate <=> Diphosphate + UDP-glucose (R00289, EC 2.7.7.9). Catalysed by UTP--glucose-1-phosphate uridylyltransferase: B1H29_21555.

GDP-Man biosynthesis, Fru-6P => GDP-Man (module M01000, complete in this genome):
1. D-Fructose 6-phosphate <=> D-Mannose 6-phosphate. D-Mannose 6-phosphate <=> D-Fructose 6-phosphate (R00772, EC 5.3.1.8). Catalysed by mannose-6-phosphate isomerase: B1H29_03790, B1H29_22385; glucose/mannose-6-phosphate isomerase: B1H29_06400.
2. D-Mannose 6-phosphate <=> D-Mannose 1-phosphate (R01818, EC 5.4.2.8). Catalysed by phosphomannomutase: B1H29_13885, B1H29_22370; mannose-1-phosphate guanylyltransferase / phosphomannomutase: B1H29_30725.
3. D-Mannose 1-phosphate => GDP-mannose. GTP + D-Mannose 1-phosphate <=> Diphosphate + GDP-mannose (R00885, EC 2.7.7.13). Catalysed by mannose-1-phosphate guanylyltransferase: B1H29_22310; mannose-1-phosphate guanylyltransferase / phosphomannomutase: B1H29_30725.

UDP-Gal biosynthesis, Gal => UDP-Gal (module M00554, complete in this genome):
1. alpha-D-Galactose => alpha-D-Galactose 1-phosphate. ATP + alpha-D-Galactose <=> ADP + alpha-D-Galactose 1-phosphate (R01092, EC 2.7.1.6). Catalysed by galactokinase: B1H29_21775.
2. alpha-D-Galactose 1-phosphate => UDP-alpha-D-galactose. UDP-glucose + alpha-D-Galactose 1-phosphate <=> D-Glucose 1-phosphate + UDP-alpha-D-galactose (R00955, EC 2.7.7.12). Catalysed by UDPglucose--hexose-1-phosphate uridylyltransferase: B1H29_21765.

ADP-LDmanHep biosynthesis, sedoheptulose-7P => ADP-LDmanHep (module M00064, partly present):
1. Sedoheptulose 7-phosphate <=> D-glycero-beta-D-manno-Heptose 7-phosphate (R05645, EC 5.3.1.28). Catalysed by D-sedoheptulose 7-phosphate isomerase: B1H29_07460.
2. D-glycero-beta-D-manno-Heptose 7-phosphate => D-glycero-beta-D-manno-Heptose 1,7-bisphosphate. ATP + D-glycero-beta-D-manno-Heptose 7-phosphate <=> ADP + D-glycero-beta-D-manno-Heptose 1,7-bisphosphate (R05646, EC 2.7.1.167). Catalysed by D-beta-D-heptose 7-phosphate kinase / D-beta-D-heptose 1-phosphate adenosyltransferase: B1H29_07455.
3. D-glycero-beta-D-manno-Heptose 1,7-bisphosphate => D-glycero-beta-D-manno-Heptose 1-phosphate. Reaction R05647. No gene is listed for this step.
4. D-glycero-beta-D-manno-Heptose 1-phosphate => ADP-D-glycero-beta-D-manno-heptose. ATP + D-glycero-beta-D-manno-Heptose 1-phosphate <=> Diphosphate + ADP-D-glycero-beta-D-manno-heptose (R05644, EC 2.7.7.70). Catalysed by D-beta-D-heptose 7-phosphate kinase / D-beta-D-heptose 1-phosphate adenosyltransferase: B1H29_07455.
5. ADP-D-glycero-beta-D-manno-heptose => ADP-L-glycero-beta-D-manno-heptose. Reaction R05176. No gene is listed for this step.

dTDP-L-olivose biosynthesis (module M00801, partly present):
1. dTDP-4-oxo-6-deoxy-D-glucose => dTDP-3,4-dioxo-2,6-dideoxy-D-glucose. dTDP-4-oxo-6-deoxy-D-glucose <=> dTDP-3,4-dioxo-2,6-dideoxy-D-glucose + H2O (R05518, EC 4.2.1.159). Catalysed by dTDP-4-dehydro-6-deoxy-alpha-D-glucopyranose 2,3-dehydratase: B1H29_00715, B1H29_36345.
2. dTDP-3,4-dioxo-2,6-dideoxy-D-glucose => dTDP-4-oxo-2,6-dideoxy-D-glucose. dTDP-3,4-dioxo-2,6-dideoxy-D-glucose + NADPH + H+ <=> dTDP-4-oxo-2,6-dideoxy-D-glucose + NADP+ (R05526, EC 1.1.1.384). Catalysed by dTDP-3,4-didehydro-2,6-dideoxy-alpha-D-glucose 3-reductase: B1H29_00610, B1H29_36450.
3. dTDP-4-oxo-2,6-dideoxy-D-glucose => dTDP-4-oxo-2,6-dideoxy-L-mannose. Reaction R08597. No gene is listed for this step.
4. dTDP-4-oxo-2,6-dideoxy-L-mannose => dTDP-L-olivose. Reaction R06434. No gene is listed for this step.

dTDP-L-Rha biosynthesis, Glc-1P => dTDP-L-Rha (module M00793, partly present):
1. D-Glucose 1-phosphate => dTDP-glucose. dTTP + D-Glucose 1-phosphate <=> Diphosphate + dTDP-glucose (R02328, EC 2.7.7.24). Catalysed by glucose-1-phosphate thymidylyltransferase: B1H29_00605, B1H29_04370, B1H29_36455.
2. dTDP-glucose => dTDP-4-oxo-6-deoxy-D-glucose. dTDP-glucose <=> dTDP-4-oxo-6-deoxy-D-glucose + H2O (R06513, EC 4.2.1.46). Catalysed by dTDP-glucose 4,6-dehydratase: B1H29_00710, B1H29_03180, B1H29_04365, B1H29_07495, B1H29_34105, B1H29_36350.
3. dTDP-4-oxo-6-deoxy-D-glucose => dTDP-4-dehydro-beta-L-rhamnose. Reaction R06514. No gene is listed for this step.
4. dTDP-4-dehydro-beta-L-rhamnose => dTDP-L-rhamnose. Reaction R02777. No gene is listed for this step.

Further reactions:
* N-Acetyl-D-mannosamine 6-phosphate => N-Acetylneuraminate 9-phosphate. N-Acetylneuraminate 9-phosphate + Orthophosphate <=> N-Acetyl-D-mannosamine 6-phosphate + Phosphoenolpyruvate + H2O (R04435, EC 2.5.1.56). Catalysed by N-acetylneuraminate synthase: B1H29_14045.
* dTDP-3-methyl-4-oxo-2,6-dideoxy-D-glucose <=> dTDP-3-methyl-4-oxo-2,6-dideoxy-L-allose (R08934, EC 5.1.3.-). Catalysed by NDP-hexose 5-epimerase: B1H29_00615, B1H29_36445.
* UDP-N-acetyl-alpha-D-glucosamine => UDP-N-acetyl-2-amino-2-deoxy-D-glucuronate. UDP-N-acetyl-alpha-D-glucosamine + 2 NAD+ + H2O <=> UDP-N-acetyl-2-amino-2-deoxy-D-glucuronate + 2 NADH + 2 H+ (R00421, EC 1.1.1.136). Catalysed by UDP-N-acetyl-D-glucosamine dehydrogenase: B1H29_14630.
* GDP-mannose => GDP-4-dehydro-6-deoxy-D-mannose. GDP-mannose <=> GDP-4-dehydro-6-deoxy-D-mannose + H2O (R00888, EC 4.2.1.47). Catalysed by GDPmannose 4,6-dehydratase: B1H29_34775.
* Sedoheptulose 7-phosphate <=> D-glycero-alpha-D-manno-Heptose 7-phosphate (R09769, EC 5.3.1.28). Catalysed by D-sedoheptulose 7-phosphate isomerase: B1H29_07460.
* N-Acetyl-D-mannosamine => N-Acetylneuraminate. N-Acetylneuraminate + Orthophosphate <=> N-Acetyl-D-mannosamine + Phosphoenolpyruvate + H2O (R01804, EC 2.5.1.56). Catalysed by N-acetylneuraminate synthase: B1H29_14045.
* UDP-glucose => UDP-glucuronate. UDP-glucose + H2O + 2 NAD+ <=> UDP-glucuronate + 2 NADH + 2 H+ (R00286, EC 1.1.1.22). Catalysed by UDPglucose 6-dehydrogenase: B1H29_22245.
* UDP-glucose <=> UDP-alpha-D-galactose (R00291, EC 5.1.3.2). Catalysed by UDP-glucose 4-epimerase: B1H29_16275, B1H29_21770, B1H29_22570, B1H29_24525.
* D-Glucose 1-phosphate => ADP-glucose. ATP + D-Glucose 1-phosphate <=> Diphosphate + ADP-glucose (R00948, EC 2.7.7.27). Catalysed by glucose-1-phosphate adenylyltransferase: B1H29_04210.
* dTDP-6-deoxy-beta-L-talose <=> dTDP-L-rhamnose (R10279, EC 5.1.3.25). Catalysed by dTDP-L-rhamnose 4-epimerase: B1H29_17815.
* alpha-D-Glucose 6-phosphate <=> D-Fructose 6-phosphate (R13199, EC 5.3.1.9). Catalysed by glucose-6-phosphate isomerase: B1H29_05970, B1H29_27695; glucose/mannose-6-phosphate isomerase: B1H29_06400.
* D-Fructose => D-Fructose 6-phosphate. ATP + D-Fructose <=> ADP + D-Fructose 6-phosphate (R00760, EC 2.7.1.4). Catalysed by fructokinase: B1H29_27625.

Modules complete in this genome:
* UDP-Glc biosynthesis, Glc => UDP-Glc (M00549)
* UDP-Gal biosynthesis, Gal => UDP-Gal (M00554)
* UDP-GlcNAc biosynthesis, prokaryotes, Fru-6P => UDP-GlcNAc (M00909)
* UDP-MurNAc biosynthesis, Fru-6P => UDP-MurNAc (M00995)
* GDP-Man biosynthesis, Fru-6P => GDP-Man (M01000)
